Pathway: Teichoic acid biosynthesis - Caulobacter sp. FWC26
KEGG pathway cauf00552
Organism: Caulobacter sp. FWC26 (Prokaryotes > Bacteria > Alphaproteobacteria > Caulobacter)
The steps and any description are KEGG's general ones. This genome's genes are matched to them by orthology.
Only part of this genome's gene assignments is listed here.
Class: Metabolism > Glycan biosynthesis and metabolism

Reactions
* di-trans,poly-cis-Undecaprenyl diphosphate => di-trans,poly-cis-Undecaprenyl phosphate. di-trans,poly-cis-Undecaprenyl diphosphate + H2O <=> di-trans,poly-cis-Undecaprenyl phosphate + Orthophosphate (R05627, EC 3.6.1.27). Catalysed by undecaprenyl-diphosphatase: CSW63_22385.
